Terpenoid backbone biosynthesis in Limosilactobacillus reuteri
Subsystem of Lactobacillus reuteri strain 103b (Tjmoutinho/Lactobacillus), a genome-scale metabolic model of Limosilactobacillus reuteri. It holds 9 reactions and 8 genes.
The model file names no subsystems; reactions are grouped by the subsystem or pathway that their identifiers have in BiGG, VMH, KEGG or MetaCyc, so a group may be only a fragment of its pathway.

- ATP + Mevalonic acid <=> ADP + H+ + 5-phosphomevalonate in the cytosol. ATP:(R)-mevalonate 5-phosphotransferase (EC 2.7.1.36), encoded by 1598_._347_._peg_._1548 or 1598_._347_._peg_._1555.
- ATP + H+ + 5-phosphomevalonate <=> ADP + 5-diphosphomevalonate in the cytosol. ATP:(R)-5-phosphomevalonate phosphotransferase (EC 2.7.4.2), encoded by 1598_._347_._peg_._1550.
- ATP + 5-diphosphomevalonate => ADP + Phosphate + CO2 + Isopentenyldiphosphate in the cytosol. ATP:(R)-5-diphosphomevalonate carboxy-lyase (adding ATP; isopentenyl-diphosphate-forming) (EC 4.1.1.33), encoded by 1598_._347_._peg_._1549.
- Isopentenyldiphosphate <=> DMAPP in the cytosol. Isopentenyl-diphosphate delta3-delta2-isomerase (EC 5.3.3.2), encoded by 1598_._347_._peg_._1551.
- Isopentenyldiphosphate + DMAPP => PPi + H+ + Geranyldiphosphate in the cytosol. Dimethylallyl-diphosphate:isopentenyl-diphosphate (EC 2.5.1.1), encoded by 1598_._347_._peg_._1846.
- Isopentenyldiphosphate + Geranyldiphosphate => PPi + H+ + Farnesyldiphosphate in the cytosol. Geranyl-diphosphate:isopentenyl-diphosphate geranyltrans-transferase (EC 2.5.1.10), encoded by 1598_._347_._peg_._1846 or 1598_._347_._peg_._1846.
- 8 Isopentenyldiphosphate + Farnesyldiphosphate <=> 8 PPi + 8 H+ + Bactoprenyl diphosphate in the cytosol. Undecaprenyl diphosphate synthase (EC 2.5.1.31), encoded by 1598_._347_._peg_._904.
- 3 Isopentenyldiphosphate + Farnesyldiphosphate => 3 PPi + 3 H+ + all-trans-Hexaprenyl diphosphate in the cytosol. (2E,6E)-farnesyl-diphosphate:isopentenyl-diphosphate farnesyltranstransferase (adding 3 isopentenyl units) (EC 2.5.1.83), no gene assigned.
- 2 NAD + CoA + Mevalonic acid <=> 2 NADH + 2 H+ + HMG-CoA in the cytosol. (R)-Mevalonate:NAD+ oxidoreductase (CoA-acetylating) (EC 1.1.1.88), encoded by 1598_._347_._peg_._2008.

Genes: 1598_._347_._peg_._1551, 1598_._347_._peg_._1549, 1598_._347_._peg_._1548, 1598_._347_._peg_._1555, 1598_._347_._peg_._2008, 1598_._347_._peg_._1846, 1598_._347_._peg_._1550, 1598_._347_._peg_._904